Carbohydrates and related molecules in an organism or community that the file does not name
Subsystem of V_cholerae_N16961 (behzadk/ParaGEM), a genome-scale metabolic model of an organism or community that the file does not name. It holds 3 reactions and 2 genes.
The model file names no subsystems; reactions are grouped by the subsystem or pathway that their identifiers have in BiGG, VMH, KEGG or MetaCyc, so a group may be only a fragment of its pathway.

reaction | equation | compartment | EC | gene rule | PMID
GLXCBL: Glyoxalate carboligase | 2 Glyoxylate + H+ → CO2 + 2 Hydroxy 3 oxopropanoate | cytosol | 4.1.1.47 | - | -
HOXPRx: 2 hydroxy 3 oxopropionate reductase  NAD | (R)-Glycerate + Nicotinamide adenine dinucleotide ⇌ H+ + Nicotinamide adenine dinucleotide - reduced + 2 Hydroxy 3 oxopropanoate | cytosol | 1.1.1, 1.1.1.60 | AAF95921_1 | -
S6PG: Salicin 6 phosphate glucohydrolase | H2O + Salicin 6-phosphate → D-Glucose 6-phosphate + 2 Hydroxymethyl phenol | cytosol | 3.2.1.86 | AAF94443_1 | -